A KEGG organism pathway
Organism: Shigella dysenteriae Sd197 (Prokaryotes > Bacteria > Enterobacteria > Shigella)
Projected from a reference pathway through KEGG orthologs, so not all of it need apply to this organism.

Reactions
UDP-N-acetyl-alpha-D-glucosamine => UDP-N-acetyl-3-(1-carboxyvinyl)-D-glucosamine. Phosphoenolpyruvate + UDP-N-acetyl-alpha-D-glucosamine <=> UDP-N-acetyl-3-(1-carboxyvinyl)-D-glucosamine + Orthophosphate (R00660, EC 2.5.1.7). Catalysed by UDP-N-acetylglucosamine 1-carboxyvinyltransferase: murA (SDY_3370).
UDP-N-acetyl-3-(1-carboxyvinyl)-D-glucosamine => UDP-N-acetylmuramate. UDP-N-acetylmuramate + NAD+ <=> UDP-N-acetyl-3-(1-carboxyvinyl)-D-glucosamine + NADH + H+ (R03191, EC 1.3.1.98). Catalysed by UDP-N-acetylmuramate dehydrogenase: murB (SDY_3756).
UDP-N-acetylmuramate => UDP-N-acetylmuramoyl-L-alanine. ATP + UDP-N-acetylmuramate + L-Alanine <=> ADP + Orthophosphate + UDP-N-acetylmuramoyl-L-alanine (R03193, EC 6.3.2.8). Catalysed by UDP-N-acetylmuramate--alanine ligase: murC (SDY_0121).
UDP-N-acetylmuramoyl-L-alanine => UDP-N-acetylmuramoyl-L-alanyl-D-glutamate. ATP + UDP-N-acetylmuramoyl-L-alanine + D-Glutamate <=> ADP + Orthophosphate + UDP-N-acetylmuramoyl-L-alanyl-D-glutamate (R02783, EC 6.3.2.9). Catalysed by UDP-N-acetylmuramoylalanine--D-glutamate ligase: murD (SDY_0118).
UDP-N-acetylmuramoyl-L-alanyl-gamma-D-glutamyl-L-lysine + D-Alanyl-D-alanine => UDPMurNAc(oyl-L-Ala-D-gamma-Glu-L-Lys-D-Ala-D-Ala). ATP + UDP-N-acetylmuramoyl-L-alanyl-gamma-D-glutamyl-L-lysine + D-Alanyl-D-alanine <=> ADP + Orthophosphate + UDPMurNAc(oyl-L-Ala-D-gamma-Glu-L-Lys-D-Ala-D-Ala) (R04573, EC 6.3.2.10). Catalysed by UDP-N-acetylmuramoyl-tripeptide--D-alanyl-D-alanine ligase: murF (SDY_0116).
UDPMurNAc(oyl-L-Ala-D-gamma-Glu-L-Lys-D-Ala-D-Ala) + di-trans,poly-cis-Undecaprenyl phosphate => MurAc(oyl-L-Ala-D-gamma-Glu-L-Lys-D-Ala-D-Ala)-diphospho-undecaprenol. UDPMurNAc(oyl-L-Ala-D-gamma-Glu-L-Lys-D-Ala-D-Ala) + di-trans,poly-cis-Undecaprenyl phosphate <=> UMP + MurAc(oyl-L-Ala-D-gamma-Glu-L-Lys-D-Ala-D-Ala)-diphospho-undecaprenol (R05629, EC 2.7.8.13). Catalysed by phospho-N-acetylmuramoyl-pentapeptide-transferase: mraY (SDY_0117).
MurAc(oyl-L-Ala-D-gamma-Glu-L-Lys-D-Ala-D-Ala)-diphospho-undecaprenol => Undecaprenyl-diphospho-N-acetylmuramoyl-(N-acetylglucosamine)-L-alanyl-gamma-D-glutamyl-L-lysyl-D-alanyl-D-alanine. MurAc(oyl-L-Ala-D-gamma-Glu-L-Lys-D-Ala-D-Ala)-diphospho-undecaprenol + UDP-N-acetyl-alpha-D-glucosamine <=> Undecaprenyl-diphospho-N-acetylmuramoyl-(N-acetylglucosamine)-L-alanyl-gamma-D-glutamyl-L-lysyl-D-alanyl-D-alanine + UDP (R05662, EC 2.4.1.227). Catalysed by UDP-N-acetylglucosamine--N-acetylmuramyl-(pentapeptide) pyrophosphoryl-undecaprenol N-acetylglucosamine transferase: murG (SDY_0120).
UDP-N-acetylmuramoyl-L-alanyl-D-glutamate => UDP-N-acetylmuramoyl-L-alanyl-gamma-D-glutamyl-meso-2,6-diaminopimelate. ATP + UDP-N-acetylmuramoyl-L-alanyl-D-glutamate + meso-2,6-Diaminoheptanedioate <=> ADP + Orthophosphate + UDP-N-acetylmuramoyl-L-alanyl-gamma-D-glutamyl-meso-2,6-diaminopimelate (R02788, EC 6.3.2.13). Catalysed by UDP-N-acetylmuramoyl-L-alanyl-D-glutamate--2,6-diaminopimelate ligase: murE (SDY_0115).
UDP-N-acetylmuramoyl-L-alanyl-gamma-D-glutamyl-meso-2,6-diaminopimelate + D-Alanyl-D-alanine => UDP-N-acetylmuramoyl-L-alanyl-D-glutamyl-6-carboxy-L-lysyl-D-alanyl-D-alanine. ATP + UDP-N-acetylmuramoyl-L-alanyl-gamma-D-glutamyl-meso-2,6-diaminopimelate + D-Alanyl-D-alanine <=> ADP + Orthophosphate + UDP-N-acetylmuramoyl-L-alanyl-D-glutamyl-6-carboxy-L-lysyl-D-alanyl-D-alanine (R04617, EC 6.3.2.10). Catalysed by UDP-N-acetylmuramoyl-tripeptide--D-alanyl-D-alanine ligase: murF.
UDP-N-acetylmuramoyl-L-alanyl-D-glutamyl-6-carboxy-L-lysyl-D-alanyl-D-alanine + di-trans,poly-cis-Undecaprenyl phosphate => Undecaprenyl-diphospho-N-acetylmuramoyl-L-alanyl-D-glutamyl-meso-2,6-diaminopimeloyl-D-alanyl-D-alanine. UDP-N-acetylmuramoyl-L-alanyl-D-glutamyl-6-carboxy-L-lysyl-D-alanyl-D-alanine + di-trans,poly-cis-Undecaprenyl phosphate <=> UMP + Undecaprenyl-diphospho-N-acetylmuramoyl-L-alanyl-D-glutamyl-meso-2,6-diaminopimeloyl-D-alanyl-D-alanine (R05630, EC 2.7.8.13). Catalysed by phospho-N-acetylmuramoyl-pentapeptide-transferase: mraY.
Undecaprenyl-diphospho-N-acetylmuramoyl-L-alanyl-D-glutamyl-meso-2,6-diaminopimeloyl-D-alanyl-D-alanine => Undecaprenyl-diphospho-N-acetylmuramoyl-(N-acetylglucosamine)-L-alanyl-D-glutamyl-meso-2,6-diaminopimeloyl-D-alanyl-D-alanine. Undecaprenyl-diphospho-N-acetylmuramoyl-L-alanyl-D-glutamyl-meso-2,6-diaminopimeloyl-D-alanyl-D-alanine + UDP-N-acetyl-alpha-D-glucosamine <=> Undecaprenyl-diphospho-N-acetylmuramoyl-(N-acetylglucosamine)-L-alanyl-D-glutamyl-meso-2,6-diaminopimeloyl-D-alanyl-D-alanine + UDP (R05032, EC 2.4.1.227). Catalysed by UDP-N-acetylglucosamine--N-acetylmuramyl-(pentapeptide) pyrophosphoryl-undecaprenol N-acetylglucosamine transferase: murG.
UDP-N-acetyl-3-(1-carboxyvinyl)-D-glucosamine => UDP-N-acetylmuramate. UDP-N-acetylmuramate + NADP+ <=> UDP-N-acetyl-3-(1-carboxyvinyl)-D-glucosamine + NADPH + H+ (R03192, EC 1.3.1.98). Catalysed by UDP-N-acetylmuramate dehydrogenase: murB.
D-Alanine <=> D-Alanyl-D-alanine. ATP + 2 D-Alanine <=> ADP + Orthophosphate + D-Alanyl-D-alanine (R01150, EC 6.3.2.4). Catalysed by D-alanine-D-alanine ligase: ddlB (SDY_0122), ddlA (SDY_0365).
trans,trans-Farnesyl diphosphate => di-trans,poly-cis-Undecaprenyl diphosphate. trans,trans-Farnesyl diphosphate + 8 Isopentenyl diphosphate <=> di-trans,poly-cis-Undecaprenyl diphosphate + 8 Diphosphate (R06447, EC 2.5.1.31). Catalysed by undecaprenyl diphosphate synthase: yaeS (SDY_0190).
di-trans,poly-cis-Undecaprenyl diphosphate => di-trans,poly-cis-Undecaprenyl phosphate. di-trans,poly-cis-Undecaprenyl diphosphate + H2O <=> di-trans,poly-cis-Undecaprenyl phosphate + Orthophosphate (R05627, EC 3.6.1.27). Catalysed by undecaprenyl-diphosphatase: ybjG (SDY_0843).

Other genes on the map
mtgA (SDY_3389): putative peptidoglycan enzyme [K03814; EC 2.4.99.28]
mrcA (SDY_3682): peptidoglycan synthetase [K05366; EC 2.4.99.28, 3.4.16.4]
mrcB (SDY_0165): peptidoglycan synthetase [K05365; EC 2.4.99.28, 3.4.16.4]
mrdA (SDY_0557): penicillin-binding protein 2 [K05515; EC 3.4.16.4]
ftsI (SDY_0114): penicillin-binding protein 3 [K03587; EC 3.4.16.4]
dacA (SDY_0554): D-alanyl-D-alanine carboxypeptidase, fraction [K07258; EC 3.4.16.4]
dacC (SDY_0841): D-alanyl-D-alanine carboxypeptidase [K07258; EC 3.4.16.4]
dacD (SDY_2233): penicillin binding protein 6b [K07258; EC 3.4.16.4]
dacB (SDY_3363): D-alanyl-D-alanine carboxypeptidase, fraction [K07259; EC 3.4.16.4, 3.4.21.-]

Name of this pathway: Peptidoglycan biosynthesis - Shigella dysenteriae Sd197
KEGG pathway sdy00550
Class: Metabolism > Glycan biosynthesis and metabolism
